De Novo Triacylglycerol Biosynthesis TG(22:0/a-17:0/i-21:0) (SMP0109958, PW111001)

Organism: Bos taurus
Category: Metabolic

Description
A triglyceride (TG, triacylglycerol, TAG, or triacylglyceride) is an ester derived from glycerol and three fatty acids. Triglycerides are the main constituents of body fat in humans and other animals, as well as vegetable fat. They are also present in the blood to enable the bidirectional transference of adipose fat and blood glucose from the liver, and are a major component of human skin oils (Wikipedia). De novo biosynthesis of triglycerides is also known as the phosphatidic acid pathway, and it is mainly associated with the liver and adipose tissue. All membrane-localized enzymes are coloured dark green in the image. First, dihydroxyacetone phosphate (or glycerone phosphate) from glycolysis is used by the cytosolic enzyme glycerol-3-phosphate dehydrogenase [NAD(+)] to synthesize sn-glycerol 3-phosphate. Second, the mitochondrial outer membrane enzyme glycerol-3-phosphate acyltransferase esterifies an acyl-group to the sn-1 position of sn-glycerol 3-phosphate to form 1-acyl-sn-glycerol 3-phosphate (lysophosphatidic acid or LPA). The next three steps are localized to the endoplasmic reticulum membrane. The enzyme 1-acyl-sn-glycerol-3-phosphate acyltransferase converts LPA into phosphatidic acid (1,2-diacyl-sn-glycerol 3-phosphate) by esterifying an acyl-group to the sn-2 position of the glycerol backbone. Next, magnesium-dependent phosphatidate phosphatase catalyzes the conversion of phosphatidic acid into diacylglycerol. Last, the enzyme diacylglycerol O-acyltransferase synthesizes triacylglycerol from diacylglycerol and a fatty acyl-CoA.

Reactions
1. NADH + Dihydroxyacetone phosphate + Hydrogen Ion => NAD + Glycerol 3-phosphate; enzyme: Glycerol-3-phosphate dehydrogenase [NAD(+)], cytoplasmic (GPD1)
2. Docosanoyl-CoA + Glycerol 3-phosphate => Coenzyme A + LPA(22:0/0:0); enzyme: Dihydroxyacetone phosphate acyltransferase (GNPAT)
3. Transport: LPA(22:0/0:0) [Mitochondrial Outer Membrane] => LPA(22:0/0:0) [Endoplasmic Reticulum Membrane]
4. Anteisoheptadecanoyl-CoA + LPA(22:0/0:0) => Coenzyme A + PA(22:0/a-17:0); enzyme: 1-acyl-sn-glycerol-3-phosphate acyltransferase alpha (AGPAT1)
5. Water + PA(22:0/a-17:0) => DG(22:0/a-17:0/0:0) + Phosphate; enzyme: Lipin 1 (LPIN1)
6. Isoheneicosanoyl-CoA + DG(22:0/a-17:0/0:0) => Coenzyme A + TG(22:0/a-17:0/i-21:0); enzyme: Diacylglycerol O-acyltransferase 1 (DGAT1)

Linked pathways
Glycolysis via Dihydroxyacetone phosphate

Proteins
Glycerol-3-phosphate dehydrogenase [NAD(+)], cytoplasmic (GPD1, Q5EA88); Dihydroxyacetone phosphate acyltransferase (GNPAT, A4IF87); Lipin 1 (LPIN1, E1BPE8); Diacylglycerol O-acyltransferase 1 (DGAT1, Q8MK44); 1-acyl-sn-glycerol-3-phosphate acyltransferase alpha (AGPAT1, Q95JH2)

Metabolites
Anteisoheptadecanoyl-CoA; Coenzyme A; DG(22:0/a-17:0/0:0); Dihydroxyacetone phosphate; Docosanoyl-CoA; Glycerol 3-phosphate; Hydrogen Ion; Isoheneicosanoyl-CoA; LPA(22:0/0:0); NAD; NADH; PA(22:0/a-17:0); Phosphate; TG(22:0/a-17:0/i-21:0); Water